Carbon fixation pathways in prokaryotes - Bacillus sp. ABP14
KEGG pathway baap00720
Organism: Bacillus sp. ABP14 (Prokaryotes > Bacteria > Bacilli > Bacillus)
Derived from the reference map by orthology, which does not show that the pathway is active here.
Only part of this genome's gene assignments is listed here.
Class: Metabolism > Energy metabolism

Carbon fixation is an important pathway for autotrophs living in various environments. Plants and cyanobacteria fix CO2 as organic compounds using solar energy mainly by the reductive pentose phosphate cycle (also called Calvin cycle, Calvin-Benson cycle, or Calvin-Benson-Bassham cycle). There are, at least, five additional carbon fixation pathways known to exist in autotrophic bacteria and archaea, which differ in reducing compounds, energy source, and oxygen sensitivity of enzymes. (i) The reductive citric acid cycle (Arnon-Buchanan cycle) is found in microaerophiles and anaerobes, such as green sulfur bacteria. In one complete turn of this cycle, four molecules of CO2 are fixed by the enzymes that are sensitive to oxygen, resulting in the production of one molecule of oxaloacetate, which is itself an intermediate of the cycle. (ii) The reductive acetyl-CoA pathway (Wood-Ljungdahl pathway) is found in strictly anaerobic bacteria and archaea (Proteobacteria, Planctomycetes, Spirochaetes, and Euryarchaeota), some of which are methane-forming. A bifunctional enzyme, carbon monoxide dehydrogenase/acetyl-CoA synthase, catalyzes the reactions from CO2 to CO and from CO2 to a methyl group, and then to generate acetyl-CoA. (iii) The 3-hydroxypropionate bicycle is found in some green non-sulphur bacteria of the family Chloroflexaceae. In one complete turn of this bicycle, three molecules of bicarbonate are converted into one molecule of pyruvate. In addition, this bicycle provides the secondary benefit of useful intermediates for biosynthesis: acetyl-CoA, glyoxylate, and succinyl-CoA. (iv) The hydroxypropionate-hydroxybutyrate cycle is found in aerobic Crenarchaeota, Acidianus, Metallosphaera, and Sulfolobales. Some of the intermediates and the carboxylation reactions are the same as in the 3-hydroxypropionate bicycle. One complete turn of this cycle generates two molecules of acetyl-CoA, one of which is reutilized in the the cycle and the other is removed for cell material biosynthesis. (v) The dicarboxylate-hydroxybutyrate cycle was named after its intermediates: succinate (a kind of dicarboxylate) and hydroxybutyrate. This cycle has been found only in Ignicoccus hospitals, a strictly anaerobic hyperthermophilic archaea. Recent genome study suggests that this cycle may exist in Desulfurococcales (to which Ignicoccus belongs) and Thermoproteales (a taxon close to the origin of archaea). The first half of the cycle, from acetyl-CoA to succinate-CoA, corresponds to the reductive citric acid cycle and the latter half of the cycle, from succinate-CoA to two molecules of acetyl-CoA, corresponds to the hydroxypropionate-hydroxybutyrate cycle.

Reactions:
* Acetyl-CoA => Malonyl-CoA. ATP + Acetyl-CoA + HCO3- <=> ADP + Orthophosphate + Malonyl-CoA (R00742, EC 6.4.1.2). Catalysed by acetyl-CoA carboxylase, biotin carboxylase subunit: BGI23_20185.
* Succinate <=> Fumarate. Quinone + Succinate <=> Hydroquinone + Fumarate (R02164, EC 1.3.5.1). Catalysed by succinate dehydrogenase cytochrome b subunit: BGI23_21815.
* Acetoacetyl-CoA => Acetyl-CoA. 2 Acetyl-CoA <=> CoA + Acetoacetyl-CoA (R00238, EC 2.3.1.9). Catalysed by acetyl-CoA C-acetyltransferase: BGI23_19320.
* Acetate => Acetyl-CoA. ATP + Acetate + CoA <=> AMP + Diphosphate + Acetyl-CoA (R00235, EC 6.2.1.1). Catalysed by acetyl-CoA synthetase: BGI23_22465.
